One subsystem of BovataMiyake (maureencarey/paradigm), a genome-scale metabolic model of an organism or community that the file does not name: 5 reactions and 2 genes.
The model file names no subsystems; reactions are grouped by the subsystem or pathway that their identifiers have in BiGG, VMH, KEGG or MetaCyc, so a group may be only a fragment of its pathway.

1. Acetyl-CoA synthetase, EC 6.2.1.1
   Acetate + ATP + Coenzyme A => Acetyl-CoA + AMP + Diphosphate  (cytosol)
   Genes: BOVATA_030510-t37_1-p1

2. L LACD
   2 Ferricytochrome c + L-Lactate => 2 Ferrocytochrome c C42H53FeN8O6S2 + Pyruvate  (cytosol)

3. Pyruvate flavodoxin oxidoreductase, EC 1.2.7.-, 1.2.7.1
   Coenzyme A + Flavodoxin (oxidized) - obsolete + H+ + Pyruvate => Acetyl-CoA + CO2 + Flavodoxin (reduced) - obsolete  (cytosol)
   Genes: BOVATA_041620-t37_1-p1

4. Sodium transport out via ABC system, EC 3.6.3.7, 3.6.3.15
   ATP [cytosol] + H2O [cytosol] + Sodium [cytosol] => ADP [cytosol] + H+ [cytosol] + Sodium [extracellular space] + Phosphate [cytosol]

5. Succinyl-CoA:acetate CoA transferase, EC 2.8.3.18
   Acetate + Succinyl-CoA => Acetyl-CoA + Succinate  (cytosol)

Genes: BOVATA_030510-t37_1-p1, BOVATA_041620-t37_1-p1

Subsystem: Pyruvate metabolism